Path2Models BMID000000140779: Pyruvate metabolism
Organism: Shewanella halifaxensis (strain HAW-EB4)
42 reactions and 89 genes.
The model assigns no subsystems; reactions are grouped by the KEGG pathway of their KEGG reaction, so a group may be only a fragment of its pathway. Arrows are two-way because the pipeline did not curate directions.

1. Acetyl-CoA:acetyl-CoA C-acetyltransferase (MNXR341_i), EC 2.3.1.16, 2.3.1.9
   CoA + acetoacetyl-CoA(4-) <-> 2 acetyl-CoA(4-)  (intracellular)
   Genes: Shal_2132 or Shal_2141 or Shal_2748 or Shal_2878
   KEGG R00238

2. acetyl-CoA:enzyme N6-(dihydrolipoyl)lysine S-acetyltransferase (MNXR15075_i), EC 2.3.1.12
   dihydrolipoylprotein + acetyl-CoA(4-) <-> CoA + [Dihydrolipoyllysine-residue acetyltransferase] S-acetyldihydrolipoyllysine  (intracellular)
   Genes: Shal_0477 or Shal_0476 or Shal_0478
   KEGG R02569

3. R03270 (MNXR59470_i), EC 1.2.4.1
   H(+) + [Dihydrolipoyllysine-residue acetyltransferase] S-acetyldihydrolipoyllysine + Thiamine diphosphate <-> 2-Hydroxyethyl-ThPP + Enzyme N6-(lipoyl)lysine  (intracellular)
   Genes: Shal_0476 or Shal_0477 or Shal_0478
   KEGG R03270

4. pyruvate:thiamin diphosphate acetaldehydetransferase (decarboxylating) (MNXR59103_i), EC 1.2.4.1, 2.2.1.6, 4.1.1.1
   H(+) + H(+) + pyruvate + Thiamine diphosphate <-> CO(2) + 2-Hydroxyethyl-ThPP  (intracellular)
   Genes: Shal_0476 or Shal_0842 or Shal_2387 or Shal_2388 or Shal_3943 or Shal_3944 or Shal_0477 or Shal_0478 or MetaCyc_GH1X_485_MONOMER
   KEGG R00014

5. ATP:oxaloacetate carboxy-lyase (transphosphorylating;phosphoenolpyruvate-forming) (MNXR4383_i), EC 4.1.1.49
   CO(2) + ADP + phosphoenolpyruvate <-> ATP + oxaloacetate  (intracellular)
   Genes: Shal_4178 or Shal_4095 or MetaCyc_GH1X_4325_MONOMER
   KEGG R00341

6. (S)-malate:NAD+ oxidoreductase (MNXR3464_i), EC 1.1.1.299, 1.1.1.37, 1.1.1.38
   H(+) + NADH(2-) + oxaloacetate <-> NAD(+) + (S)-malate  (intracellular)
   Genes: Shal_0903 or MetaCyc_GH1X_1407_MONOMER
   KEGG R00342

7. (S)-malate hydro-lyase (fumarate-forming) (MNXR2338_i), EC 4.2.1.2
   H2O + fumarate(2-) <-> (S)-malate  (intracellular)
   Genes: Shal_2256 or MetaCyc_GH1X_2342_MONOMER
   KEGG R01082

8. (S)-malate:NAD+ oxidoreductase (decarboxylating) (MNXR3470_i), EC 1.1.1.38, 1.1.1.39, 1.1.1.40, 4.1.1.3
   NAD(+) + (S)-malate <-> NADH(2-) + CO(2) + pyruvate  (intracellular)
   Genes: Shal_3267 or Shal_3859 or MetaCyc_GH1X_919_MONOMER or MetaCyc_GH1X_3387_MONOMER
   KEGG R00214

9. phosphate:oxaloacetate carboxy-lyase (adding phosphate;phosphoenolpyruvate-forming) (MNXR4381_i), EC 4.1.1.31
   H(+) + oxaloacetate + phosphate <-> CO(2) + H2O + phosphoenolpyruvate  (intracellular)
   Genes: Shal_4095 or Shal_4178
   KEGG R00345

10. oxaloacetate carboxy-lyase (pyruvate-forming) (MNXR3932_i), EC 1.1.1.38, 1.1.1.40, 4.1.1.-, 4.1.1.3
   H(+) + oxaloacetate <-> CO(2) + pyruvate  (intracellular)
   Genes: Shal_1235 or Shal_1236 or Shal_1237 or MetaCyc_GH1X_1266_MONOMER
   KEGG R00217, R00219

11. (S)-Malate:NADP+ oxidoreductase(oxaloacetate-decarboxylating) (MNXR3471_i), EC 1.1.1.38, 1.1.1.39, 1.1.1.40, 4.1.1.3
   CO(2) + pyruvate + NADPH <-> NADP(+) + (S)-malate  (intracellular)
   Genes: Shal_3859 or MetaCyc_GH1X_919_MONOMER or MetaCyc_GH1X_3982_MONOMER
   KEGG R00216

12. acetyl-CoA:glyoxylate C-acetyltransferase (thioester-hydrolysing, carboxymethyl-forming) (MNXR3388_i), EC 2.3.3.9, 4.1.3.2
   H2O + acetyl-CoA(4-) + glyoxylate <-> H(+) + CoA + (S)-malate  (intracellular)
   Genes: Shal_1352 or Shal_2251 or Shal_2296 or MetaCyc_GH1X_2382_MONOMER or MetaCyc_GH1X_1383_MONOMER or MetaCyc_GH1X_2337_MONOMER
   KEGG R00472

13. (S)-malate:NADP+ oxidoreductase (MNXR3468_i), EC 1.1.1.299, 1.1.1.82
   H(+) + oxaloacetate + NADPH <-> NADP(+) + (S)-malate  (intracellular)
   Genes: Shal_0903 or MetaCyc_GH1X_919_MONOMER
   KEGG R00343

14. Acetaldehyde:NADP+ oxidoreductase (MNXR658_i), EC 1.2.1.3, 1.2.1.4, 1.2.1.5
   H2O + NADP(+) + acetaldehyde <-> 2 H(+) + acetate + NADPH  (intracellular)
   Genes: Shal_0328 or MetaCyc_GH1X_2174_MONOMER
   KEGG R00711

15. Acetaldehyde:NAD+ oxidoreductase (MNXR657_i), EC 1.17.1.4, 1.2.1.18, 1.2.1.19, 1.2.1.21, 1.2.1.22, 1.2.1.24, 1.2.1.28, 1.2.1.3, 1.2.1.31, 1.2.1.32, 1.2.1.36, 1.2.1.39, 1.2.1.41, 1.2.1.46, 1.2.1.47, 1.2.1.48, 1.2.1.5, 1.2.1.69, 1.2.1.8, 1.5.1.12
   H2O + acetaldehyde + NAD(+) <-> 2 H(+) + NADH(2-) + acetate  (intracellular)
   Genes: Shal_0328 or MetaCyc_GH1X_332_MONOMER or MetaCyc_GH1X_1003_MONOMER or MetaCyc_GH1X_2174_MONOMER or MetaCyc_GH1X_2177_MONOMER or MetaCyc_GH1X_2653_MONOMER or MetaCyc_GH1X_3549_MONOMER or MetaCyc_GH1X_3997_MONOMER
   KEGG R00710

16. ATP:acetate phosphotransferase (MNXR390_i), EC 2.7.2.1, 2.7.2.15
   acetyl phosphate(2-) + ADP <-> acetate + ATP  (intracellular)
   Genes: Shal_2595 or MetaCyc_GH1X_2691_MONOMER or MetaCyc_GH1X_2834_MONOMER
   KEGG R00315

17. Acetyl-CoA:propanoate CoA-transferase (MNXR8460_i), EC 2.8.3.1
   acetate + propionyl-CoA(4-) <-> acetyl-CoA(4-) + propionate  (intracellular)
   Genes: Shal_2741
   KEGG R00928

18. acetyl-CoA:3-methyl-2-oxobutanoate C-acetyltransferase (thioester-hydrolysing, carboxymethyl-forming) (MNXR3135_i), EC 2.3.3.13, 4.1.3.12
   H2O + acetyl-CoA(4-) + 3-methyl-2-oxobutanoate <-> H(+) + CoA + (2S)-2-isopropylmalate(2-)  (intracellular)
   Genes: Shal_0438 or MetaCyc_GH1X_442_MONOMER
   KEGG R01213

19. acetaldehyde:NAD+ oxidoreductase (CoA-acetylating) (MNXR353_i), EC 1.2.1.10
   H(+) + NADH(2-) + acetyl-CoA(4-) <-> CoA + acetaldehyde + NAD(+)  (intracellular)
   Genes: Shal_2089 or Shal_2250 or MetaCyc_GH1X_332_MONOMER or MetaCyc_GH1X_1003_MONOMER or MetaCyc_GH1X_2174_MONOMER or MetaCyc_GH1X_2177_MONOMER or MetaCyc_GH1X_2653_MONOMER or MetaCyc_GH1X_3549_MONOMER or MetaCyc_GH1X_3997_MONOMER
   KEGG R00228

20. enzyme N6-(dihydrolipoyl)lysine:NAD+ oxidoreductase (MNXR60456_i), EC 1.8.1.4
   H(+) + NADH(2-) + Enzyme N6-(lipoyl)lysine <-> dihydrolipoylprotein + NAD(+)  (intracellular)
   Genes: Shal_0478 or Shal_2488 or Shal_2489 or Shal_2232 or Shal_2233 or Shal_2234 or Shal_0476 or Shal_0477
   KEGG R07618

21. (R)-Lactate:NAD+ oxidoreductase (MNXR3212_i), EC 1.1.1.28
   H(+) + NADH(2-) + pyruvate <-> (R)-lactate + NAD(+)  (intracellular)
   Genes: Shal_0795 or MetaCyc_GH1X_811_MONOMER
   KEGG R00704

22. (R)-S-Lactoylglutathione hydrolase (MNXR2772_i), EC 3.1.2.6
   H(+) + (R)-lactate + glutathione <-> (R)-S-lactoylglutathionate(1-) + H2O  (intracellular)
   Genes: Shal_1871 or MetaCyc_GH1X_1930_MONOMER
   KEGG R01736

23. (R)-S-Lactoylglutathione methylglyoxal-lyase (isomerizing) (MNXR3231_i), EC 4.4.1.5
   methylglyoxal + glutathione <-> (R)-S-lactoylglutathionate(1-)  (intracellular)
   Genes: Shal_1924 or MetaCyc_GH1X_1986_MONOMER
   KEGG R02530

24. (R)-Lactaldehyde:NAD+ 2-oxidoreductase (MNXR3205_i), EC 1.2.1.21, 1.2.1.23
   H2O + NAD(+) + (R)-lactaldehyde <-> 2 H(+) + NADH(2-) + (R)-lactate  (intracellular)
   KEGG R01735

25. (S)-Lactate:NAD+ oxidoreductase (MNXR3215_i), EC 1.1.1.27
   H(+) + NADH(2-) + pyruvate <-> (S)-lactate + NAD(+)  (intracellular)
   Genes: MetaCyc_GH1X_919_MONOMER
   KEGG R00703

26. acetyl-CoA:phosphate acetyltransferase (MNXR4502_i), EC 2.3.1.8
   CoA + acetyl phosphate(2-) <-> acetyl-CoA(4-) + phosphate  (intracellular)
   Genes: Shal_2596 or MetaCyc_GH1X_2692_MONOMER or MetaCyc_GH1X_2833_MONOMER
   KEGG R00230

27. Acetyl-CoA:formate C-acetyltransferase (MNXR4175_i), EC 1.97.1.4, 2.3.1.54
   CoA + pyruvate <-> acetyl-CoA(4-) + formate  (intracellular)
   Genes: Shal_2592 or Shal_0476 or Shal_0477 or Shal_0478 or MetaCyc_GH1X_2688_MONOMER
   KEGG R00212

28. acetyl adenylate:CoA acetyltransferase (MNXR56276_i), EC 6.2.1.1
   H(+) + AMP + acetyl-CoA(4-) <-> CoA + acetyl AMP  (intracellular)
   Genes: Shal_1697
   KEGG R00236

29. ATP:acetate adenylyltransferase (MNXR56306_i), EC 6.2.1.1
   H(+) + acetate + ATP <-> diphosphate(3-) + acetyl AMP  (intracellular)
   Genes: Shal_1697
   KEGG R00316

30. diphosphate:acetate phosphotransferase (MNXR8294_i), EC 2.7.2.12
   acetyl phosphate(2-) + phosphate <-> diphosphate(3-) + acetate  (intracellular)
   Genes: Shal_2595
   KEGG R00320

31. Acetyl phosphate phosphohydrolase (MNXR461_i), EC 3.6.1.7
   H2O + acetyl phosphate(2-) <-> H(+) + acetate + phosphate  (intracellular)
   Genes: Shal_1611
   KEGG R00317

32. Acetate:CoA ligase (ADP-forming) (MNXR9724_i), EC 6.2.1.13
   CoA + acetate + ATP <-> acetyl-CoA(4-) + ADP + phosphate  (intracellular)
   Genes: Shal_1697 or MetaCyc_GH1X_1756_MONOMER
   KEGG R00229

33. Acetyl-CoA:carbon-dioxide ligase (ADP-forming) (MNXR358_i), EC 6.4.1.2
   H(+) + malonyl-CoA(5-) + ADP + phosphate <-> acetyl-CoA(4-) + ATP + bicarbonate  (intracellular)
   Genes: Shal_0595
   KEGG R00742

34. Pyruvate:carbon-dioxide ligase (ADP-forming) (MNXR4112_i), EC 6.4.1.1
   pyruvate + ATP + bicarbonate <-> H(+) + oxaloacetate + ADP + phosphate  (intracellular)
   Genes: Shal_1235 or Shal_1236 or Shal_1237 or MetaCyc_GH1X_3005_MONOMER
   KEGG R00344

35. GTP:oxaloacetate carboxy-lyase (adding GTP;phosphoenolpyruvate-forming) (MNXR55831_i), EC 4.1.1.32
   H(+) + oxaloacetate + GTP <-> CO(2) + GDP(2-) + phosphoenolpyruvate  (intracellular)
   Genes: Shal_4095 or Shal_4178
   KEGG R00431

36. pyruvate:ferredoxin 2-oxidoreductase (CoA-acetylating) (MNXR56605_i), EC 1.2.7.-, 1.2.7.1
   H(+) + CO(2) + reduced ferredoxin + acetyl-CoA(4-) <-> CoA + oxidized ferredoxin + pyruvate  (intracellular)
   Genes: Shal_0476 or Shal_0477 or Shal_0478 or Shal_2592 or Shal_0641
   KEGG R01196

37. ATP:pyruvate 2-O-phosphotransferase (MNXR4545_i), EC 2.7.1.40
   pyruvate + ATP <-> H(+) + ADP + phosphoenolpyruvate  (intracellular)
   Genes: Shal_1947 or Shal_1580 or Shal_1705 or MetaCyc_GH1X_2021_MONOMER
   KEGG R00200

38. ATP:pyruvate,water phosphotransferase (MNXR4414_i), EC 2.7.9.2
   H2O + pyruvate + ATP <-> 2 H(+) + AMP + phosphoenolpyruvate + phosphate  (intracellular)
   Genes: Shal_1705 or Shal_1947 or MetaCyc_GH1X_1764_MONOMER
   KEGG R00199

39. NTP:pyruvate O2-phosphotransferase (MNXR15015_i), EC 2.7.1.40
   pyruvate + ribonucleoside triphosphate <-> ribonucleoside diphosphate + phosphoenolpyruvate  (intracellular)
   Genes: Shal_1947 or Shal_1705
   KEGG R02320

40. ITP:oxaloacetate carboxy-lyase (adding ITP; phosphoenolpyruvate-forming) (MNXR57656_i), EC 4.1.1.32, 4.1.1.49
   H(+) + CO(2) + phosphoenolpyruvate + IDP <-> ITP(3-) + oxaloacetate  (intracellular)
   Genes: Shal_4095 or Shal_4178
   KEGG R00726

41. Acetyl-CoA hydrolase (MNXR429_i), EC 3.1.2.1
   H2O + acetyl-CoA(4-) <-> H(+) + CoA + acetate  (intracellular)
   Genes: MetaCyc_GH1X_400_MONOMER
   KEGG R00227

42. Succinate:ubiquinone oxidoreductase (MNXR35686_i), EC 1.3.5.1
   succinate(2-) + Ubiquinone <-> Ubiquinol + fumarate(2-)  (intracellular)
   Genes: Shal_0776 or Shal_2490 or Shal_2491 or Shal_2492 or Shal_2493 or Shal_2847 or Shal_3896 or Shal_3897 or Shal_3898 or Shal_3899
   KEGG R02164